Lactobacillus crustorum JCM 15951 (Tjmoutinho/Lactobacillus): Inositol phosphate metabolism
Organism: Companilactobacillus crustorum
3 reactions and 3 genes.
The model file names no subsystems; reactions are grouped by the subsystem or pathway that their identifiers have in BiGG, VMH, KEGG or MetaCyc, so a group may be only a fragment of its pathway.

1. 1D-myo-Inositol 1-phosphate phosphohydrolase, EC 3.1.3.25
   H2O + Inositol 1-phosphate => Phosphate + L-Inositol  (cytosol)
   Genes: 1423737_._3_._peg_._1650

2. ATP:1D-myo-inositol-1,3,4,6-tetrakisphosphate 5-phosphotransferase, EC 2.7.1.140
   ATP + Inositol 1,3,4,6-tetrakisphosphate <=> ADP + Inositol 1,3,4,5,6-pentakisphosphate  (cytosol)
   Genes: 1423737_._3_._peg_._902 or 1423737_._3_._peg_._929

3. 1D-myo-Inositol 4-phosphate phosphohydrolase, EC 3.1.3.25
   H2O + Inositol 4-phosphate => Phosphate + L-Inositol  (cytosol)
   Genes: 1423737_._3_._peg_._1650

Genes: 1423737_._3_._peg_._1650, 1423737_._3_._peg_._902, 1423737_._3_._peg_._929